Drug metabolism in Enterococcus faecium E4389
Subsystem of AGORA2 Enterococcus faecium E4389, a genome-scale metabolic model of Enterococcus faecium E4389, version 2.01. It holds 4 reactions and 2 genes.

1. Chloramphenicol Microbiota nitroreduction
   Chloramphenicol + H+ + NADPH ⇌ H2O + NADP+ + Nitrosochloramphenicol  (cytosol)
   Genes: 1138934.3.2236.peg

2. Clonazepam Microbiota nitroreduction
   Clonazepam + 3 H+ + 3 NADPH ⇌ 7-Aminoclonazepam + 2 H2O + 3 NADP+  (cytosol)
   Genes: 1138934.3.2236.peg

3. Cytidine Deaminase (Gemcitabine)
   Gemcitabine + H2O + H+ → 2,2-Difluorodeoxyuridine + Ammonium  (cytosol)
   Genes: 1138934.3.1549.peg

4. Nitrazepam Microbiota nitroreduction
   3 H+ + 3 NADPH + Nitrazepam, Benzalin, Neozepam ⇌ 7-Amino Nitrozepam + 2 H2O + 3 NADP+  (cytosol)
   Genes: 1138934.3.2236.peg

Genes: 1138934.3.2236.peg, 1138934.3.1549.peg